Cardiolipin Biosynthesis CL(12:0/16:0/18:2(9Z,11Z)/i-21:0) (SMP0265083)

Organism: Mus musculus
Category: Metabolite Pathway / Metabolic

Summary
Cardiolipin (CL) is an important component of the inner mitochondrial membrane where it constitutes about 20% of the total lipid composition. It is essential for the optimal function of numerous enzymes that are involved in mitochondrial energy metabolism (Wikipedia). Cardiolipin biosynthesis occurs mainly in the mitochondria, but there also exists an alternative synthesis route for CDP-diacylglycerol that takes place in the endoplasmic reticulum. This second route may supplement this pathway. All membrane-localized enzymes are coloured dark green in the image. First, dihydroxyacetone phosphate (or glycerone phosphate) from glycolysis is used by the cytosolic enzyme glycerol-3-phosphate dehydrogenase [NAD(+)] to synthesize sn-glycerol 3-phosphate. Second, the mitochondrial outer membrane enzyme glycerol-3-phosphate acyltransferase esterifies an acyl-group to the sn-1 position of sn-glycerol 3-phosphate to form 1-acyl-sn-glycerol 3-phosphate (lysophosphatidic acid or LPA). Third, the enzyme 1-acyl-sn-glycerol-3-phosphate acyltransferase converts LPA into phosphatidic acid (PA or 1,2-diacyl-sn-glycerol 3-phosphate) by esterifying an acyl-group to the sn-2 position of the glycerol backbone. PA is then transferred to the inner mitochondrial membrane to continue cardiolipin synthesis. Fourth, magnesium-dependent phosphatidate cytidylyltransferase catalyzes the conversion of PA into CDP-diacylglycerol. Fifth, CDP-diacylglycerol--glycerol-3-phosphate 3-phosphatidyltransferase synthesizes phosphatidylglycerophosphate (PGP). Sixth, phosphatidylglycerophosphatase and protein-tyrosine phosphatase dephosphorylates PGP to form phosphatidylglycerol (PG). Last, cardiolipin synthase catalyzes the synthesis of cardiolipin by transferring a phosphatidyl group from a second CDP-diacylglycerol to PG. It requires a divalent metal cation cofactor.

References
PMID 3027100, PMID 3755721, PMID 3015943, PMID 1721057, PMID 16682971, PMID 16141072